A KEGG organism pathway
Organism: Marinobacter sp. Arc7-DN-1 (Prokaryotes > Bacteria > other Gammaproteobacteria > Marinobacter)
Genes are placed on KEGG's reference pathway by orthology. The organism may not use every step.

[Genes]
- htpG (D0851_00415): molecular chaperone HtpG [K04079]
- D0851_05015: tRNA-Met [K14230]
- D0851_15305: tRNA-Met [K14230]
- D0851_17265: tRNA-Met [K14230]
- D0851_19320: tRNA-Met [K14230]
- dnaK (D0851_09410): molecular chaperone DnaK [K04043]
- groL (D0851_05110): chaperonin GroEL [K04077; EC 5.6.1.7]
- groL (D0851_08830): chaperonin GroEL [K04077; EC 5.6.1.7]
- D0851_12985: gamma-glutamylcyclotransferase [K07232; EC 4.3.2.7]

This pathway is Integrated stress response (ISR) signaling pathway - Marinobacter sp. Arc7-DN-1.
KEGG pathway mara04156
Class: Cellular Processes > Cell growth and death
